De Novo Triacylglycerol Biosynthesis TG(16:0/16:0/20:4(8Z,11Z,14Z,17Z)) (SMP0089149, PW090169)

Organism: Rattus norvegicus
Category: Metabolic

Summary
A triglyceride (TG, triacylglycerol, TAG, or triacylglyceride) is an ester derived from glycerol and three fatty acids. Triglycerides are the main constituents of body fat in humans and other animals, as well as vegetable fat. They are also present in the blood to enable the bidirectional transference of adipose fat and blood glucose from the liver, and are a major component of human skin oils (Wikipedia). De novo biosynthesis of triglycerides is also known as the phosphatidic acid pathway, and it is mainly associated with the liver and adipose tissue. All membrane-localized enzymes are coloured dark green in the image. First, dihydroxyacetone phosphate (or glycerone phosphate) from glycolysis is used by the cytosolic enzyme glycerol-3-phosphate dehydrogenase [NAD(+)] to synthesize sn-glycerol 3-phosphate. Second, the mitochondrial outer membrane enzyme glycerol-3-phosphate acyltransferase esterifies an acyl-group to the sn-1 position of sn-glycerol 3-phosphate to form 1-acyl-sn-glycerol 3-phosphate (lysophosphatidic acid or LPA). The next three steps are localized to the endoplasmic reticulum membrane. The enzyme 1-acyl-sn-glycerol-3-phosphate acyltransferase converts LPA into phosphatidic acid (1,2-diacyl-sn-glycerol 3-phosphate) by esterifying an acyl-group to the sn-2 position of the glycerol backbone. Next, magnesium-dependent phosphatidate phosphatase catalyzes the conversion of phosphatidic acid into diacylglycerol. Last, the enzyme diacylglycerol O-acyltransferase synthesizes triacylglycerol from diacylglycerol and a fatty acyl-CoA.

Proteins
Glycerol-3-phosphate dehydrogenase [NAD(+)] (Gpd1l, D3ZAP9); Glycerol-3-phosphate acyltransferase 2, mitochondrial (Gpat2, D3ZI76); 1-acylglycerol-3-phosphate O-acyltransferase 1; Lipin 2; Diacylglycerol O-acyltransferase 1 (Dgat1, Q9ERM3)

Metabolites
Coenzyme A; DG(16:0/16:0/0:0); Dihydroxyacetone phosphate; Eicosatetraenoyl-CoA; Glycerol 3-phosphate; Hydrogen Ion; LPA(16:0/0:0); NAD; NADH; PA(16:0/16:0); Palmityl-CoA; Phosphate; TG(16:0/16:0/20:4(8Z,11Z,14Z,17Z)); Water

Reactions
1. NADH + Dihydroxyacetone phosphate + Hydrogen Ion => NAD + Glycerol 3-phosphate; enzyme: Glycerol-3-phosphate dehydrogenase [NAD(+)], cytoplasmic (Gpd1l)
2. Palmityl-CoA + Glycerol 3-phosphate => Coenzyme A + LPA(16:0/0:0); enzyme: Glycerol-3-phosphate acyltransferase 2, mitochondrial (Gpat2)
3. Transport: LPA(16:0/0:0) [Mitochondrial Outer Membrane] => LPA(16:0/0:0) [Endoplasmic Reticulum Membrane]
4. Palmityl-CoA + LPA(16:0/0:0) => Coenzyme A + PA(16:0/16:0); enzyme: 1-acylglycerol-3-phosphate O-acyltransferase 1
5. Water + PA(16:0/16:0) => DG(16:0/16:0/0:0) + Phosphate; enzyme: Lipin 2
6. DG(16:0/16:0/0:0) + Eicosatetraenoyl-CoA => Coenzyme A + TG(16:0/16:0/20:4(8Z,11Z,14Z,17Z)); enzyme: Diacylglycerol O-acyltransferase (Dgat1)

Linked pathways
Glycolysis via Dihydroxyacetone phosphate